Organism: Bos taurus
Category: Metabolic

## Description
A triglyceride (TG, triacylglycerol, TAG, or triacylglyceride) is an ester derived from glycerol and three fatty acids. Triglycerides are the main constituents of body fat in humans and other animals, as well as vegetable fat. They are also present in the blood to enable the bidirectional transference of adipose fat and blood glucose from the liver, and are a major component of human skin oils (Wikipedia). De novo biosynthesis of triglycerides is also known as the phosphatidic acid pathway, and it is mainly associated with the liver and adipose tissue. All membrane-localized enzymes are coloured dark green in the image. First, dihydroxyacetone phosphate (or glycerone phosphate) from glycolysis is used by the cytosolic enzyme glycerol-3-phosphate dehydrogenase [NAD(+)] to synthesize sn-glycerol 3-phosphate. Second, the mitochondrial outer membrane enzyme glycerol-3-phosphate acyltransferase esterifies an acyl-group to the sn-1 position of sn-glycerol 3-phosphate to form 1-acyl-sn-glycerol 3-phosphate (lysophosphatidic acid or LPA). The next three steps are localized to the endoplasmic reticulum membrane. The enzyme 1-acyl-sn-glycerol-3-phosphate acyltransferase converts LPA into phosphatidic acid (1,2-diacyl-sn-glycerol 3-phosphate) by esterifying an acyl-group to the sn-2 position of the glycerol backbone. Next, magnesium-dependent phosphatidate phosphatase catalyzes the conversion of phosphatidic acid into diacylglycerol. Last, the enzyme diacylglycerol O-acyltransferase synthesizes triacylglycerol from diacylglycerol and a fatty acyl-CoA.

## Reactions and transport
1. NADH + Dihydroxyacetone phosphate + Hydrogen Ion => NAD + Glycerol 3-phosphate; catalyst: Glycerol-3-phosphate dehydrogenase [NAD(+)], cytoplasmic (GPD1)
2. Eicosanoyl-CoA + Glycerol 3-phosphate => Coenzyme A + LPA(20:0/0:0); catalyst: Dihydroxyacetone phosphate acyltransferase (GNPAT)
3. Transport: LPA(20:0/0:0) [Mitochondrial Outer Membrane] => LPA(20:0/0:0) [Endoplasmic Reticulum Membrane]
4. LPA(20:0/0:0) + Dihomo-gamma-Linolenoyl-CoA => Coenzyme A + PA(20:0/20:3(8Z,11Z,14Z)); catalyst: 1-acyl-sn-glycerol-3-phosphate acyltransferase alpha (AGPAT1)
5. Water + PA(20:0/20:3(8Z,11Z,14Z)) => DG(20:0/20:3(8Z,11Z,14Z)/0:0) + Phosphate; catalyst: Lipin 1 (LPIN1)
6. DG(20:0/20:3(8Z,11Z,14Z)/0:0) + Eicosapentaenoyl-CoA => Coenzyme A + TG(20:0/20:3(8Z,11Z,14Z)/20:5(5Z,8Z,11Z,14Z,17Z)); catalyst: Diacylglycerol O-acyltransferase 1 (DGAT1)

## Linked pathways
Glycolysis via Dihydroxyacetone phosphate

## Proteins
Glycerol-3-phosphate dehydrogenase [NAD(+)], cytoplasmic (GPD1, Q5EA88); Dihydroxyacetone phosphate acyltransferase (GNPAT, A4IF87); Lipin 1 (LPIN1, E1BPE8); Diacylglycerol O-acyltransferase 1 (DGAT1, Q8MK44); 1-acyl-sn-glycerol-3-phosphate acyltransferase alpha (AGPAT1, Q95JH2)

## Metabolites
Coenzyme A; DG(20:0/20:3(8Z,11Z,14Z)/0:0); Dihomo-gamma-Linolenoyl-CoA; Dihydroxyacetone phosphate; Eicosanoyl-CoA; Eicosapentaenoyl-CoA; Glycerol 3-phosphate; Hydrogen Ion; LPA(20:0/0:0); NAD; NADH; PA(20:0/20:3(8Z,11Z,14Z)); Phosphate; TG(20:0/20:3(8Z,11Z,14Z)/20:5(5Z,8Z,11Z,14Z,17Z)); Water

Pathway: De Novo Triacylglycerol Biosynthesis TG(20:0/20:3(8Z,11Z,14Z)/20:5(5Z,8Z,11Z,14Z,17Z)) (SMP0076247, PW077263)